A KEGG organism pathway
Organism: Prochlorococcus marinus MIT 9211 (Prokaryotes > Bacteria > Cyanobacteriota > Prochlorococcus) (part 2 of 2)
Genes are placed on KEGG's reference pathway by orthology. The organism may not use every step.

Further reactions
- Anthraniloyl-CoA <=> 2-Methylquinolin-4-ol. Anthraniloyl-CoA + 2 Malonyl-CoA <=> 2-Methylquinolin-4-ol + 3 CO2 + 3 CoA (R12049, EC 2.3.1.-). Catalysed by acyl carrier protein: acpP (P9211_17331).
- Indoleglycerol phosphate <=> Indole. Indoleglycerol phosphate <=> Indole + D-Glyceraldehyde 3-phosphate (R02340, EC 4.2.1.20). Catalysed by tryptophan synthase alpha chain: trpA; tryptophan synthase beta chain: trpB.
- L-Methionine <=> S-Adenosyl-L-methionine. Orthophosphate + Diphosphate + S-Adenosyl-L-methionine <=> ATP + L-Methionine + H2O (R00177, EC 2.5.1.6). Catalysed by S-adenosylmethionine synthetase: metK (P9211_03451).
- Acetyl-CoA + Oxaloacetate <=> Citrate. Citrate + CoA <=> Acetyl-CoA + H2O + Oxaloacetate (R00351, EC 2.3.3.1, 2.3.3.5). Catalysed by citrate synthase: gltA (P9211_01781).
- Citrate <=> cis-Aconitate. Citrate <=> cis-Aconitate + H2O (R01325, EC 4.2.1.3). Catalysed by aconitate hydratase 2 / 2-methylisocitrate dehydratase: acnB (P9211_18341).
- cis-Aconitate <=> Isocitrate. Isocitrate <=> cis-Aconitate + H2O (R01900, EC 4.2.1.3). Catalysed by aconitate hydratase 2 / 2-methylisocitrate dehydratase: acnB.
- dTDP-4-oxo-6-deoxy-D-glucose <=> dTDP-4-dehydro-beta-L-rhamnose (R06514, EC 5.1.3.13). Catalysed by dTDP-4-dehydrorhamnose 3,5-epimerase: P9211_12921.
- delta-Carotene <=> alpha-Carotene (R06962, EC 5.5.1.19). Catalysed by lycopene beta-cyclase: P9211_07411, P9211_11261.
- L-Arogenate <=> L-Tyrosine. L-Arogenate + NADP+ <=> L-Tyrosine + CO2 + NADPH + H+ (R00733, EC 1.3.1.78). Catalysed by arogenate dehydrogenase (NADP+): tyrA (P9211_16841).
- L-Arogenate <=> L-Phenylalanine. L-Arogenate <=> L-Phenylalanine + H2O + CO2 (R00691, EC 4.2.1.51). Catalysed by prephenate dehydratase: pheA.
- 2-Methyl-6-solanyl-1,4-benzoquinol <=> Plastoquinol-9. S-Adenosyl-L-methionine + 2-Methyl-6-solanyl-1,4-benzoquinol <=> S-Adenosyl-L-homocysteine + Plastoquinol-9 (R10709, EC 2.1.1.295). Catalysed by MPBQ/MSBQ methyltransferase: P9211_16281.
- trans,trans-Farnesyl diphosphate <=> di-trans,poly-cis-Undecaprenyl diphosphate. trans,trans-Farnesyl diphosphate + 8 Isopentenyl diphosphate <=> di-trans,poly-cis-Undecaprenyl diphosphate + 8 Diphosphate (R06447, EC 2.5.1.31). Catalysed by undecaprenyl diphosphate synthase: uppS (P9211_10941).
- Acyl-carrier protein + Malonyl-CoA <=> Malonyl-[acyl-carrier protein]. Malonyl-CoA + Acyl-carrier protein <=> CoA + Malonyl-[acyl-carrier protein] (R01626, EC 2.3.1.39). Catalysed by [acyl-carrier-protein] S-malonyltransferase: fabD (P9211_01511).
- Acetyl-CoA <=> Malonyl-CoA. ATP + Acetyl-CoA + HCO3- <=> ADP + Orthophosphate + Malonyl-CoA (R00742, EC 6.4.1.2). Catalysed by acetyl-CoA carboxylase, biotin carboxylase subunit: accC (P9211_00681); acetyl-CoA carboxylase carboxyl transferase subunit alpha: accA (P9211_05371); acetyl-CoA carboxylase carboxyl transferase subunit beta: accD (P9211_09771); acetyl-CoA carboxylase biotin carboxyl carrier protein: accB (P9211_00271).
- Acetaldehyde <=> Acetate. Acetaldehyde + NAD+ + H2O <=> Acetate + NADH + H+ (R00710, EC 1.2.1.3). Catalysed by aldehyde dehydrogenase (NAD+): P9211_03681.
- Acetate <=> Acetyl-CoA. ATP + Acetate + CoA <=> AMP + Diphosphate + Acetyl-CoA (R00235, EC 6.2.1.1). Catalysed by acetyl-CoA synthetase: acs (P9211_10301).
- cis-beta-D-Glucosyl-2-hydroxycinnamate <=> cis-2-Hydroxycinnamate. cis-beta-D-Glucosyl-2-hydroxycinnamate + H2O <=> cis-2-Hydroxycinnamate + D-Glucose (R04998, EC 3.2.1.21). Catalysed by beta-glucosidase: P9211_01281.
- Malonyl-CoA <=> Dodecanoyl-[acyl-carrier protein]. Malonyl-CoA + Acetyl-CoA <=> Dodecanoyl-[acyl-carrier protein] (R11671). Catalysed by 3-oxoacyl-[acyl-carrier protein] reductase: P9211_04541; enoyl-[acyl-carrier protein] reductase I: fabI (P9211_03091); [acyl-carrier-protein] S-malonyltransferase: fabD.
- L-Aspartate <=> Oxaloacetate. L-Aspartate + 2-Oxoglutarate <=> Oxaloacetate + L-Glutamate (R00355, EC 2.6.1.1). Catalysed by aspartate aminotransferase: aspC.
- 2,3-Bis-(O-geranylgeranyl)-sn-glycerol 1-phosphate <=> 2,3-Bis-(O-phytanyl)-sn-glycerol 1-phosphate. 2,3-Bis-(O-phytanyl)-sn-glycerol 1-phosphate + 8 NAD+ <=> 2,3-Bis-(O-geranylgeranyl)-sn-glycerol 1-phosphate + 8 NADH + 8 H+ (R10325, EC 1.3.1.101). Catalysed by digeranylgeranylglycerophospholipid reductase: P9211_08531.
- 2,3-Bis-(O-geranylgeranyl)-sn-glycerol 1-phosphate <=> 2,3-Bis-(O-phytanyl)-sn-glycerol 1-phosphate. 2,3-Bis-(O-phytanyl)-sn-glycerol 1-phosphate + 8 NADP+ <=> 2,3-Bis-(O-geranylgeranyl)-sn-glycerol 1-phosphate + 8 NADPH + 8 H+ (R10326, EC 1.3.1.101). Catalysed by digeranylgeranylglycerophospholipid reductase: P9211_08531.
- 2,3-Bis-(O-geranylgeranyl)-sn-glycerol 1-phosphate <=> 2,3-Bis-(O-phytanyl)-sn-glycerol 1-phosphate. 2,3-Bis-(O-phytanyl)-sn-glycerol 1-phosphate + Acceptor <=> 2,3-Bis-(O-geranylgeranyl)-sn-glycerol 1-phosphate + Reduced acceptor (R10331, EC 1.3.7.11). Catalysed by digeranylgeranylglycerophospholipid reductase: P9211_08531.
- Pyruvate <=> Phosphoenolpyruvate. ATP + Pyruvate <=> ADP + Phosphoenolpyruvate (R00200, EC 2.7.1.40). Catalysed by pyruvate kinase: pykF (P9211_08471).
- Pyruvate <=> Acetyl-CoA. Pyruvate + CoA + NAD+ <=> Acetyl-CoA + CO2 + NADH + H+ (R00209, EC 1.2.1.104). Catalysed by pyruvate dehydrogenase E1 component subunit alpha: acoA (P9211_13351); pyruvate dehydrogenase E1 component subunit beta: pdhB (P9211_07151); dihydrolipoyl dehydrogenase: lpd; pyruvate dehydrogenase E2 component (dihydrolipoyllysine-residue acetyltransferase): odhB (P9211_04031).
- 4-Coumarate <=> 4-Hydroxystyrene. 4-Coumarate <=> 4-Hydroxystyrene + CO2 (R02952, EC 4.1.1.102). Catalysed by flavin prenyltransferase: ubiX.
- L-Tyrosine <=> 3-(4-Hydroxyphenyl)pyruvate. L-Tyrosine + 2-Oxoglutarate <=> 3-(4-Hydroxyphenyl)pyruvate + L-Glutamate (R00734, EC 2.6.1.1, 2.6.1.9). Catalysed by aspartate aminotransferase: aspC; histidinol-phosphate aminotransferase: P9211_02041.
- Geranylgeranyl diphosphate <=> Phytyl diphosphate. Geranylgeranyl diphosphate + 3 H+ + 3 NADPH <=> Phytyl diphosphate + 3 NADP+ (R02063, EC 1.3.1.83). Catalysed by geranylgeranyl diphosphate/geranylgeranyl-bacteriochlorophyllide a reductase: chlP (P9211_10031).
- Geranylgeranyl diphosphate <=> all-trans-Nonaprenyl diphosphate. Geranylgeranyl diphosphate + 5 Isopentenyl diphosphate <=> all-trans-Nonaprenyl diphosphate + 5 Diphosphate (R09251, EC 2.5.1.85). Catalysed by all-trans-nonaprenyl-diphosphate synthase: sds (P9211_10311).
- all-trans-Neurosporene <=> beta-Zeacarotene (R04801, EC 5.5.1.19). Catalysed by lycopene beta-cyclase: P9211_07411, P9211_11261.
- Dimethylallyl diphosphate <=> tRNA containing 6-isopentenyladenosine. Dimethylallyl diphosphate + tRNA adenine <=> Diphosphate + tRNA containing 6-isopentenyladenosine (R01122, EC 2.5.1.75). Catalysed by tRNA dimethylallyltransferase: miaA (P9211_17621).
- Dimethylallyl diphosphate <=> 1-Hydroxy-2-methyl-2-butenyl 4-diphosphate. Dimethylallyl diphosphate + 2 Oxidized ferredoxin + H2O <=> 1-Hydroxy-2-methyl-2-butenyl 4-diphosphate + 2 Reduced ferredoxin + 2 H+ (R08210, EC 1.17.7.4). Catalysed by 4-hydroxy-3-methylbut-2-en-1-yl diphosphate reductase: lytB.
- 2-Oxoglutarate <=> Succinyl-CoA. 2-Oxoglutarate + CoA + NAD+ <=> Succinyl-CoA + CO2 + NADH + H+ (R08549, EC 1.2.1.105). Catalysed by dihydrolipoyl dehydrogenase: lpd.
- L-Glutamate <=> L-Glutamyl 5-phosphate. ATP + L-Glutamate <=> ADP + L-Glutamyl 5-phosphate (R00239, EC 2.7.2.11). Catalysed by glutamate 5-kinase: proB (P9211_09731).
- L-Glutamate <=> N-Acetyl-L-glutamate. Acetyl-CoA + L-Glutamate <=> CoA + N-Acetyl-L-glutamate (R00259, EC 2.3.1.1). Catalysed by glutamate N-acetyltransferase / amino-acid N-acetyltransferase: argJ (P9211_00571).
- N-Acetyl-L-glutamate <=> N-Acetyl-L-glutamate 5-phosphate. ATP + N-Acetyl-L-glutamate <=> ADP + N-Acetyl-L-glutamate 5-phosphate (R02649, EC 2.7.2.8). Catalysed by acetylglutamate kinase: argB (P9211_04991).
- Uroporphyrinogen I <=> Coproporphyrinogen I. Uroporphyrinogen I <=> Coproporphyrinogen I + 4 CO2 (R04972, EC 4.1.1.37). Catalysed by uroporphyrinogen decarboxylase: hemE.
- Protoporphyrin <=> Magnesium protoporphyrin. ATP + Protoporphyrin + Magnesium cation + H2O <=> ADP + Orthophosphate + Magnesium protoporphyrin + 2 H+ (R03877, EC 6.6.1.1). Catalysed by magnesium chelatase subunit H: chlH (P9211_09361); magnesium chelatase subunit D: chlD (P9211_03141); magnesium chelatase subunit I: chlI (P9211_11361).
- Magnesium protoporphyrin <=> Magnesium protoporphyrin monomethyl ester. S-Adenosyl-L-methionine + Magnesium protoporphyrin <=> S-Adenosyl-L-homocysteine + Magnesium protoporphyrin monomethyl ester (R04237, EC 2.1.1.11). Catalysed by magnesium-protoporphyrin O-methyltransferase: chlM (P9211_01861).
- Magnesium protoporphyrin monomethyl ester <=> 13(1)-Hydroxy-magnesium-protoporphyrin IX 13-monomethyl ester. Magnesium protoporphyrin monomethyl ester + NADPH + H+ + Oxygen <=> 13(1)-Hydroxy-magnesium-protoporphyrin IX 13-monomethyl ester + NADP+ + H2O (R06265, EC 1.14.13.81). Catalysed by magnesium-protoporphyrin IX monomethyl ester (oxidative) cyclase: pniIL34 (P9211_09191).
- 13(1)-Hydroxy-magnesium-protoporphyrin IX 13-monomethyl ester <=> 13(1)-Oxo-magnesium-protoporphyrin IX 13-monomethyl ester. 13(1)-Hydroxy-magnesium-protoporphyrin IX 13-monomethyl ester + NADPH + H+ + Oxygen <=> 13(1)-Oxo-magnesium-protoporphyrin IX 13-monomethyl ester + NADP+ + 2 H2O (R06266, EC 1.14.13.81). Catalysed by magnesium-protoporphyrin IX monomethyl ester (oxidative) cyclase: pniIL34.
- 13(1)-Oxo-magnesium-protoporphyrin IX 13-monomethyl ester <=> Divinylprotochlorophyllide. 13(1)-Oxo-magnesium-protoporphyrin IX 13-monomethyl ester + NADPH + H+ + Oxygen <=> Divinylprotochlorophyllide + NADP+ + 2 H2O (R06267, EC 1.14.13.81). Catalysed by magnesium-protoporphyrin IX monomethyl ester (oxidative) cyclase: pniIL34.
- Biliverdin <=> (3Z)-Phycocyanobilin. Biliverdin + 4 Reduced ferredoxin <=> (3Z)-Phycocyanobilin + 4 Oxidized ferredoxin (R05817, EC 1.3.7.5). Catalysed by phycocyanobilin:ferredoxin oxidoreductase: pcyA (P9211_10161).
- Biliverdin <=> 15,16-Dihydrobiliverdin. Biliverdin + Reduced ferredoxin <=> 15,16-Dihydrobiliverdin + Oxidized ferredoxin (R05818, EC 1.3.7.2). Catalysed by 15,16-dihydrobiliverdin:ferredoxin oxidoreductase: pebA (P9211_17141).
- 15,16-Dihydrobiliverdin <=> (3Z)-Phycoerythrobilin. 15,16-Dihydrobiliverdin + Reduced ferredoxin <=> (3Z)-Phycoerythrobilin + Oxidized ferredoxin (R05819, EC 1.3.7.3). Catalysed by phycoerythrobilin:ferredoxin oxidoreductase: pebB (P9211_17131).
- Heme <=> Heme O. Heme + H2O + trans,trans-Farnesyl diphosphate <=> Heme O + Diphosphate (R07411, EC 2.5.1.141). Catalysed by heme o synthase: cyoE (P9211_04461).
- Heme O <=> Heme A. Heme O + H2O + 2 Acceptor <=> Heme A + 2 Reduced acceptor (R07412, EC 1.17.99.9). Catalysed by heme a synthase: ctaA (P9211_04451).
- Heme <=> Biliverdin. Heme + 6 Reduced ferredoxin + 3 Oxygen + 6 H+ <=> Biliverdin + Fe2+ + CO + 6 Oxidized ferredoxin + 3 H2O (R11579, EC 1.14.15.20). Catalysed by heme oxygenase (biliverdin-producing, ferredoxin): ho1 (P9211_17151).
- 3-Phospho-D-glycerate <=> 3-Phospho-D-glyceroyl phosphate. ATP + 3-Phospho-D-glycerate <=> ADP + 3-Phospho-D-glyceroyl phosphate (R01512, EC 2.7.2.3). Catalysed by phosphoglycerate kinase: pgk (P9211_02131).
- 3-Phospho-D-glycerate <=> 3-Phosphonooxypyruvate. 3-Phospho-D-glycerate + NAD+ <=> 3-Phosphonooxypyruvate + NADH + H+ (R01513, EC 1.1.1.95). Catalysed by D-3-phosphoglycerate dehydrogenase / 2-oxoglutarate reductase: serA (P9211_14091).
- L-Serine <=> Pyruvate. L-Serine <=> Pyruvate + Ammonia (R00220, EC 4.3.1.19). Catalysed by threonine dehydratase: ilvA (P9211_08511).
- L-Homocysteine <=> L-Methionine. 5-Methyltetrahydrofolate + L-Homocysteine <=> Tetrahydrofolate + L-Methionine (R00946, EC 2.1.1.13). Catalysed by 5-methyltetrahydrofolate--homocysteine methyltransferase: metH (P9211_08871).
- 2-(2'-Methylthio)ethylmalic acid <=> 3-(2'-Methylthio)ethylmalic acid (R08620, EC 4.2.1.170). Catalysed by 3-isopropylmalate/(R)-2-methylmalate dehydratase large subunit: leuC.
- 2-Oxo-5-methylthiopentanoic acid <=> Homomethionine. 2-Oxo-5-methylthiopentanoic acid + L-Amino acid <=> Homomethionine + 2-Oxo acid (R08622, EC 2.6.1.-). Catalysed by branched-chain amino acid aminotransferase: ilvE, P9211_18261.
- 2-Phospho-D-glycerate <=> Phosphoenolpyruvate. 2-Phospho-D-glycerate <=> Phosphoenolpyruvate + H2O (R00658, EC 4.2.1.11). Catalysed by enolase 1/2/3: eno (P9211_02271).
- 2-Phospho-D-glycerate <=> 3-Phospho-D-glycerate (R01518, EC 5.4.2.12). Catalysed by 2,3-bisphosphoglycerate-independent phosphoglycerate mutase: gpmI (P9211_15521).
- Ammonia <=> L-Glutamine. L-Glutamine + H2O <=> L-Glutamate + Ammonia (R00256, EC 3.5.1.2, 6.3.5.5). Catalysed by carbamoyl-phosphate synthase large subunit: carB; carbamoyl-phosphate synthase small subunit: carA; phosphoribosylformylglycinamidine synthase subunit PurQ / glutaminase: P9211_09811.
- L-Proline <=> (S)-1-Pyrroline-5-carboxylate. L-Proline + NAD+ <=> (S)-1-Pyrroline-5-carboxylate + NADH + H+ (R01248, EC 1.5.1.2). Catalysed by pyrroline-5-carboxylate reductase: proC (P9211_03931).
- L-Proline <=> (S)-1-Pyrroline-5-carboxylate. L-Proline + NADP+ <=> (S)-1-Pyrroline-5-carboxylate + NADPH + H+ (R01251, EC 1.5.1.2). Catalysed by pyrroline-5-carboxylate reductase: proC.
- Links D-Glyceraldehyde and D-Glycerate. D-Glyceraldehyde + NAD+ + H2O <=> D-Glycerate + NADH + H+ (R01752, EC 1.2.1.3). Catalysed by aldehyde dehydrogenase (NAD+): P9211_03681.
- Links Triacylglycerol and 1,2-Diacyl-sn-glycerol. Triacylglycerol + H2O <=> 1,2-Diacyl-sn-glycerol + Fatty acid (R02250, EC 3.1.1.3). Catalysed by triacylglycerol lipase: P9211_10581.
- Phosphatidate <=> CDP-diacylglycerol. CTP + Phosphatidate <=> Diphosphate + CDP-diacylglycerol (R01799, EC 2.7.7.41). Catalysed by phosphatidate cytidylyltransferase: cdsA (P9211_11011).
- Phosphatidate <=> 1-Acyl-sn-glycerol 3-phosphate. Phosphatidate + CoA <=> 1-Acyl-sn-glycerol 3-phosphate + Acyl-CoA (R02241, EC 2.3.1.51). Catalysed by 1-acyl-sn-glycerol-3-phosphate acyltransferase: P9211_01521.
- 1,2-Diacyl-sn-glycerol <=> Phosphatidate. ATP + 1,2-Diacyl-sn-glycerol <=> ADP + Phosphatidate (R02240, EC 2.7.1.107). Catalysed by diacylglycerol kinase (ATP): dgkA (P9211_02011).
- ADP <=> ATP. ATP + NDP <=> ADP + Nucleoside triphosphate (R00331, EC 2.7.4.6). Catalysed by nucleoside-diphosphate kinase: ndk (P9211_00531).
- L-Glutamate 5-semialdehyde <=> L-Glutamyl 5-phosphate. L-Glutamate 5-semialdehyde + Orthophosphate + NADP+ <=> L-Glutamyl 5-phosphate + NADPH + H+ (R03313, EC 1.2.1.41). Catalysed by glutamate-5-semialdehyde dehydrogenase: proA (P9211_10601).
- N-Acetyl-L-glutamate 5-semialdehyde <=> N-Acetyl-L-glutamate 5-phosphate. N-Acetyl-L-glutamate 5-semialdehyde + Orthophosphate + NADP+ <=> N-Acetyl-L-glutamate 5-phosphate + NADPH + H+ (R03443, EC 1.2.1.38). Catalysed by N-acetyl-gamma-glutamyl-phosphate reductase: argC (P9211_08721).
- S-Adenosylmethioninamine + Putrescine <=> Spermidine. S-Adenosylmethioninamine + Putrescine <=> 5'-Methylthioadenosine + Spermidine (R01920, EC 2.5.1.16). Catalysed by spermidine synthase: speE (P9211_18161).
- sn-Glycerol 3-phosphate <=> 1-Acyl-sn-glycerol 3-phosphate. Acyl phosphate + sn-Glycerol 3-phosphate <=> 1-Acyl-sn-glycerol 3-phosphate + Orthophosphate (R12241, EC 2.3.1.275). Catalysed by acyl phosphate:glycerol-3-phosphate acyltransferase: P9211_13811.
- D-Ribulose 5-phosphate <=> D-Xylulose 5-phosphate (R01529, EC 5.1.3.1). Catalysed by ribulose-phosphate 3-epimerase: rpe (P9211_09961).
- 2-Polyprenyl-6-methoxyphenol <=> 2-Polyprenyl-6-methoxy-1,4-benzoquinone. 2-Polyprenyl-6-methoxyphenol + Oxygen <=> 2-Polyprenyl-6-methoxy-1,4-benzoquinone + H2O (R08773, EC 1.14.13.-). Catalysed by 2-octaprenyl-6-methoxyphenol hydroxylase: ubiH.
- D-Fructose 1,6-bisphosphate <=> Glycerone phosphate + D-Glyceraldehyde 3-phosphate (R01068, EC 4.1.2.13). Catalysed by fructose-bisphosphate aldolase, class II: cbbA (P9211_09801).
- D-Glyceraldehyde 3-phosphate <=> Glycerone phosphate (R01015, EC 5.3.1.1). Catalysed by triosephosphate isomerase (TIM): tpi (P9211_09381).
- D-Glyceraldehyde 3-phosphate <=> 3-Phospho-D-glyceroyl phosphate. D-Glyceraldehyde 3-phosphate + Orthophosphate + NAD+ <=> 3-Phospho-D-glyceroyl phosphate + NADH + H+ (R01061, EC 1.2.1.12, 1.2.1.59). Catalysed by glyceraldehyde 3-phosphate dehydrogenase (phosphorylating): P9211_12861; glyceraldehyde-3-phosphate dehydrogenase (NAD(P)+) (phosphorylating): gap2 (P9211_00231).
- D-Glyceraldehyde 3-phosphate <=> 3-Phospho-D-glyceroyl phosphate. D-Glyceraldehyde 3-phosphate + Orthophosphate + NADP+ <=> 3-Phospho-D-glyceroyl phosphate + NADPH + H+ (R01063, EC 1.2.1.59). Catalysed by glyceraldehyde-3-phosphate dehydrogenase (NAD(P)+) (phosphorylating): gap2.
- D-Glyceraldehyde 3-phosphate + D-Fructose 6-phosphate <=> D-Erythrose 4-phosphate + D-Xylulose 5-phosphate. D-Fructose 6-phosphate + D-Glyceraldehyde 3-phosphate <=> D-Erythrose 4-phosphate + D-Xylulose 5-phosphate (R01067, EC 2.2.1.1). Catalysed by transketolase: tktA (P9211_17351).
- D-Glyceraldehyde 3-phosphate + Sedoheptulose 7-phosphate <=> D-Xylulose 5-phosphate + D-Ribose 5-phosphate. Sedoheptulose 7-phosphate + D-Glyceraldehyde 3-phosphate <=> D-Ribose 5-phosphate + D-Xylulose 5-phosphate (R01641, EC 2.2.1.1). Catalysed by transketolase: tktA.
- D-Ribose 5-phosphate <=> 5-Phospho-alpha-D-ribose 1-diphosphate. ATP + D-Ribose 5-phosphate <=> AMP + 5-Phospho-alpha-D-ribose 1-diphosphate (R01049, EC 2.7.6.1). Catalysed by ribose-phosphate pyrophosphokinase: prsA (P9211_11091).
- D-Ribose 5-phosphate <=> D-Ribulose 5-phosphate (R01056, EC 5.3.1.6). Catalysed by ribose 5-phosphate isomerase A: rpiA (P9211_16111).
- D-Glyceraldehyde 3-phosphate + Sedoheptulose 7-phosphate <=> D-Erythrose 4-phosphate + D-Fructose 6-phosphate. Sedoheptulose 7-phosphate + D-Glyceraldehyde 3-phosphate <=> D-Erythrose 4-phosphate + D-Fructose 6-phosphate (R08575, EC 2.2.1.2). Catalysed by transaldolase: tal (P9211_05211).
- D-Fructose 6-phosphate <=> D-Fructose 1,6-bisphosphate. D-Fructose 1,6-bisphosphate + H2O <=> D-Fructose 6-phosphate + Orthophosphate (R00762, EC 3.1.3.11). Catalysed by fructose-1,6-bisphosphatase II / sedoheptulose-1,7-bisphosphatase: glpX (P9211_09951).
- 2-Oxoadipate <=> Glutaryl-CoA. 2-Oxoadipate + CoA + NAD+ <=> Glutaryl-CoA + CO2 + NADH + H+ (R01933, EC 1.2.1.-). Catalysed by dihydrolipoyl dehydrogenase: lpd.
- Indole <=> L-Tryptophan. L-Serine + Indole <=> L-Tryptophan + H2O (R00674, EC 4.2.1.20). Catalysed by tryptophan synthase alpha chain: trpA; tryptophan synthase beta chain: trpB.
- S-Adenosyl-L-methionine <=> S-Adenosylmethioninamine. S-Adenosyl-L-methionine + H+ <=> S-Adenosylmethioninamine + CO2 (R00178, EC 4.1.1.50). Catalysed by S-adenosylmethionine decarboxylase: P9211_16921.
- L-Arginine <=> Agmatine. L-Arginine <=> Agmatine + CO2 (R00566, EC 4.1.1.19). Catalysed by arginine decarboxylase: speA (P9211_00521).
- Agmatine <=> Putrescine. Agmatine + H2O <=> Putrescine + Urea (R01157, EC 3.5.3.11). Catalysed by agmatinase: speB (P9211_18171).
- Isocitrate <=> Oxalosuccinate. Isocitrate + NADP+ <=> Oxalosuccinate + NADPH + H+ (R01899, EC 1.1.1.42). Catalysed by isocitrate dehydrogenase: icd (P9211_17171).
- Oxalosuccinate <=> 2-Oxoglutarate. Oxalosuccinate <=> 2-Oxoglutarate + CO2 (R00268, EC 1.1.1.42). Catalysed by isocitrate dehydrogenase: icd.
- (S)-Malate <=> Oxaloacetate. (S)-Malate + Quinone <=> Oxaloacetate + Hydroquinone (R00361, EC 1.1.5.4). Catalysed by malate dehydrogenase (quinone): mqo (P9211_04171).
- (S)-Malate <=> Fumarate. (S)-Malate <=> Fumarate + H2O (R01082, EC 4.2.1.2). Catalysed by fumarate hydratase, class II: fumC (P9211_15861).
- D-Glucose 1-phosphate <=> alpha-D-Glucose 6-phosphate (R00959, EC 5.4.2.2). Catalysed by phosphoglucomutase: pgm (P9211_00861).
- alpha-D-Glucose 6-phosphate <=> beta-D-Glucose 6-phosphate (R02739, EC 5.3.1.9). Catalysed by glucose-6-phosphate isomerase: pgi (P9211_08741).
- beta-D-Glucose 6-phosphate <=> D-Glucono-1,5-lactone 6-phosphate. beta-D-Glucose 6-phosphate + NADP+ <=> D-Glucono-1,5-lactone 6-phosphate + NADPH + H+ (R02736, EC 1.1.1.363, 1.1.1.49). Catalysed by glucose-6-phosphate 1-dehydrogenase: zwf (P9211_11141).
- D-Glucono-1,5-lactone 6-phosphate <=> 6-Phospho-D-gluconate. D-Glucono-1,5-lactone 6-phosphate + H2O <=> 6-Phospho-D-gluconate (R02035, EC 3.1.1.31). Catalysed by 6-phosphogluconolactonase: P9211_09911.
- 6-Phospho-D-gluconate <=> D-Ribulose 5-phosphate. 6-Phospho-D-gluconate + NADP+ <=> D-Ribulose 5-phosphate + CO2 + NADPH + H+ (R01528, EC 1.1.1.44). Catalysed by 6-phosphogluconate dehydrogenase: gnd (P9211_09921).
- 6-Phospho-D-gluconate <=> D-Ribulose 5-phosphate. 6-Phospho-D-gluconate + NAD+ <=> D-Ribulose 5-phosphate + CO2 + NADH + H+ (R10221, EC 1.1.1.343). Catalysed by 6-phosphogluconate dehydrogenase: gnd.
- beta-D-Glucose 6-phosphate <=> D-Glucono-1,5-lactone 6-phosphate. beta-D-Glucose 6-phosphate + NAD+ <=> D-Glucono-1,5-lactone 6-phosphate + NADH + H+ (R10907, EC 1.1.1.363). Catalysed by glucose-6-phosphate 1-dehydrogenase: zwf.
- alpha-D-Glucose 6-phosphate <=> beta-D-Fructose 6-phosphate (R02740, EC 5.3.1.9). Catalysed by glucose-6-phosphate isomerase: pgi.
- alpha-D-Glucose 6-phosphate <=> D-Fructose 6-phosphate (R13199, EC 5.3.1.9). Catalysed by glucose-6-phosphate isomerase: pgi.
- D-Glucose 1-phosphate <=> D-Glucose 6-phosphate (R08639, EC 5.4.2.2). Catalysed by phosphoglucomutase: pgm.
- D-Glucose 6-phosphate <=> D-Glucose. ATP + D-Glucose <=> ADP + D-Glucose 6-phosphate (R00299, EC 2.7.1.2). Catalysed by glucokinase: glk (P9211_10541), P9211_10611.
- D-Glucose 6-phosphate <=> D-Fructose 6-phosphate (R00771, EC 5.3.1.9). Catalysed by glucose-6-phosphate isomerase: pgi.
- 1D-myo-Inositol 3-phosphate <=> myo-Inositol. 1D-myo-Inositol 3-phosphate + H2O <=> myo-Inositol + Orthophosphate (R01187, EC 3.1.3.25). Catalysed by myo-inositol-1(or 4)-monophosphatase: P9211_01091, suhB (P9211_08621).
- Starch <=> D-Glucose 1-phosphate. Starch + Orthophosphate <=> Amylose + D-Glucose 1-phosphate (R02111, EC 2.4.1.1). Catalysed by glycogen phosphorylase: glgP (P9211_17241); 4-alpha-glucanotransferase: malQ (P9211_11061).
- L-Homoserine <=> O-Succinyl-L-homoserine. Succinyl-CoA + L-Homoserine <=> CoA + O-Succinyl-L-homoserine (R01777, EC 2.3.1.46). Catalysed by homoserine O-succinyltransferase/O-acetyltransferase: metA (P9211_07521).
- O-Succinyl-L-homoserine <=> Succinate + L-Cystathionine. O-Succinyl-L-homoserine + L-Cysteine <=> L-Cystathionine + Succinate (R03260, EC 2.5.1.48). Catalysed by cystathionine gamma-synthase: P9211_04061, metB (P9211_04071).
- L-Threonine <=> 2-Oxobutanoate. L-Threonine <=> 2-Oxobutanoate + Ammonia (R00996, EC 4.3.1.19). Catalysed by threonine dehydratase: ilvA.
- (2'S)-Deoxymyxol 2'-alpha-L-fucoside <=> (3R,2'S)-Myxol 2'-alpha-L-fucoside (R07556, EC 1.14.13.-). Catalysed by beta-carotene hydroxylase: crtR.
- Geranyl diphosphate <=> all-trans-Nonaprenyl diphosphate. Geranyl diphosphate + 7 Isopentenyl diphosphate <=> all-trans-Nonaprenyl diphosphate + 7 Diphosphate (R09250, EC 2.5.1.84). Catalysed by all-trans-nonaprenyl-diphosphate synthase: sds.
- Links Echinenone and 3'-Hydroxyechinenone. Echinenone + 2 Reduced ferredoxin + H+ + Oxygen <=> 3'-Hydroxyechinenone + 2 Oxidized ferredoxin + H2O (R07561, EC 1.14.13.-). Catalysed by beta-carotene hydroxylase: crtR.
- Penicillin <=> Penicilloic acid. Penicillin + H2O <=> Penicilloic acid (R06363, EC 3.5.2.6). Catalysed by beta-lactamase class A: penP (P9211_11351).
- Fe-coproporphyrin III <=> Coproporphyrin III. Fe-coproporphyrin III + 2 H+ <=> Coproporphyrin III + Fe2+ (R11329, EC 4.99.1.9). Catalysed by protoporphyrin/coproporphyrin ferrochelatase: hemH.
- Aminofructose 6-phosphate <=> Iminoerythrose 4-phosphate. Aminofructose 6-phosphate + D-Ribose 5-phosphate <=> Iminoerythrose 4-phosphate + Sedoheptulose 7-phosphate (R06590, EC 2.2.1.1). Catalysed by transketolase: tktA.
- AMP <=> ADP. ATP + AMP <=> 2 ADP (R00127, EC 2.7.4.3). Catalysed by adenylate kinase: adk (P9211_16591).
- IMP <=> 1-(5'-Phosphoribosyl)-5-formamido-4-imidazolecarboxamide. IMP + H2O <=> 1-(5'-Phosphoribosyl)-5-formamido-4-imidazolecarboxamide (R01127, EC 3.5.4.10). Catalysed by phosphoribosylaminoimidazolecarboxamide formyltransferase / IMP cyclohydrolase: purH (P9211_02931).
- IMP <=> Xanthosine 5'-phosphate. IMP + NAD+ + H2O <=> Xanthosine 5'-phosphate + NADH + H+ (R01130, EC 1.1.1.205). Catalysed by IMP dehydrogenase: guaB (P9211_11281).
- Xanthosine 5'-phosphate <=> Xanthosine. Xanthosine 5'-phosphate + H2O <=> Xanthosine + Orthophosphate (R02719, EC 3.1.3.5). Catalysed by 5'/3'-nucleotidase: surE (P9211_13151).
- L-Asparagine <=> L-Aspartate. L-Asparagine + H2O <=> L-Aspartate + Ammonia (R00485, EC 3.5.1.1). Catalysed by L-asparaginase: ansA (P9211_09461).
- Sulfate <=> Adenylyl sulfate. ATP + Sulfate <=> Diphosphate + Adenylyl sulfate (R00529, EC 2.7.7.4). Catalysed by sulfate adenylyltransferase: met3 (P9211_02491).
- 5-Phosphoribosylamine <=> 5-Phospho-alpha-D-ribose 1-diphosphate. 5-Phosphoribosylamine + Diphosphate + L-Glutamate <=> L-Glutamine + 5-Phospho-alpha-D-ribose 1-diphosphate + H2O (R01072, EC 2.4.2.14). Catalysed by amidophosphoribosyltransferase: purF (P9211_00031).
- L-Leucine <=> 4-Methyl-2-oxopentanoate. L-Leucine + 2-Oxoglutarate <=> 4-Methyl-2-oxopentanoate + L-Glutamate (R01090, EC 2.6.1.42). Catalysed by branched-chain amino acid aminotransferase: ilvE, P9211_18261.
- beta-D-Glucose <=> beta-D-Glucose 6-phosphate. ATP + beta-D-Glucose <=> ADP + beta-D-Glucose 6-phosphate (R01600, EC 2.7.1.2). Catalysed by glucokinase: glk, P9211_10611.
- alpha-D-Glucose <=> alpha-D-Glucose 6-phosphate. ATP + alpha-D-Glucose <=> ADP + alpha-D-Glucose 6-phosphate (R01786, EC 2.7.1.2). Catalysed by glucokinase: glk, P9211_10611.
- N-Acetylornithine <=> N-Acetyl-L-glutamate 5-semialdehyde. N-Acetylornithine + 2-Oxoglutarate <=> N-Acetyl-L-glutamate 5-semialdehyde + L-Glutamate (R02283, EC 2.6.1.11). Catalysed by acetylornithine/N-succinyldiaminopimelate aminotransferase: argD (P9211_13491).
- Prunasin <=> Mandelonitrile. Prunasin + H2O <=> Mandelonitrile + D-Glucose (R02558, EC 3.2.1.21). Catalysed by beta-glucosidase: P9211_01281.
- Prunasin <=> Amygdalin. Prunasin + D-Glucose <=> Amygdalin + H2O (R02985, EC 3.2.1.21). Catalysed by beta-glucosidase: P9211_01281.
- 5-Phosphoribosylamine <=> 5'-Phosphoribosylglycinamide. ATP + 5-Phosphoribosylamine + Glycine <=> ADP + Orthophosphate + 5'-Phosphoribosylglycinamide (R04144, EC 6.3.4.13). Catalysed by phosphoribosylamine---glycine ligase: purD (P9211_13941).
- 5'-Phosphoribosylglycinamide <=> 5'-Phosphoribosyl-N-formylglycinamide. 10-Formyltetrahydrofolate + 5'-Phosphoribosylglycinamide <=> Tetrahydrofolate + 5'-Phosphoribosyl-N-formylglycinamide (R04325, EC 2.1.2.2). Catalysed by phosphoribosylglycinamide formyltransferase 1: purN (P9211_08731).
- 5'-Phosphoribosyl-N-formylglycinamide <=> 2-(Formamido)-N1-(5'-phosphoribosyl)acetamidine. ATP + 5'-Phosphoribosyl-N-formylglycinamide + L-Glutamine + H2O <=> ADP + Orthophosphate + 2-(Formamido)-N1-(5'-phosphoribosyl)acetamidine + L-Glutamate (R04463, EC 6.3.5.3). Catalysed by phosphoribosylformylglycinamidine synthase subunit PurS: purS (P9211_09821); phosphoribosylformylglycinamidine synthase subunit PurQ / glutaminase: P9211_09811; phosphoribosylformylglycinamidine synthase subunit PurL: P9211_00021.
- 2-(Formamido)-N1-(5'-phosphoribosyl)acetamidine <=> Aminoimidazole ribotide. ATP + 2-(Formamido)-N1-(5'-phosphoribosyl)acetamidine <=> ADP + Orthophosphate + Aminoimidazole ribotide (R04208, EC 6.3.3.1). Catalysed by phosphoribosylformylglycinamidine cyclo-ligase: purM (P9211_17101).
- Aminoimidazole ribotide <=> 5-Carboxyamino-1-(5-phospho-D-ribosyl)imidazole. ATP + Aminoimidazole ribotide + HCO3- <=> ADP + Orthophosphate + 5-Carboxyamino-1-(5-phospho-D-ribosyl)imidazole (R07404, EC 6.3.4.18). Catalysed by 5-(carboxyamino)imidazole ribonucleotide synthase: purK (P9211_07981).
- 5-Carboxyamino-1-(5-phospho-D-ribosyl)imidazole <=> 1-(5-Phospho-D-ribosyl)-5-amino-4-imidazolecarboxylate (R07405, EC 5.4.99.18). Catalysed by 5-(carboxyamino)imidazole ribonucleotide mutase: purE (P9211_01841).
- 1-(5-Phospho-D-ribosyl)-5-amino-4-imidazolecarboxylate <=> 1-(5'-Phosphoribosyl)-5-amino-4-(N-succinocarboxamide)-imidazole. ATP + 1-(5-Phospho-D-ribosyl)-5-amino-4-imidazolecarboxylate + L-Aspartate <=> ADP + Orthophosphate + 1-(5'-Phosphoribosyl)-5-amino-4-(N-succinocarboxamide)-imidazole (R04591, EC 6.3.2.6). Catalysed by phosphoribosylaminoimidazole-succinocarboxamide synthase: purC (P9211_13931).
- 1-(5'-Phosphoribosyl)-5-amino-4-(N-succinocarboxamide)-imidazole <=> 1-(5'-Phosphoribosyl)-5-amino-4-imidazolecarboxamide. 1-(5'-Phosphoribosyl)-5-amino-4-(N-succinocarboxamide)-imidazole <=> Fumarate + 1-(5'-Phosphoribosyl)-5-amino-4-imidazolecarboxamide (R04559, EC 4.3.2.2). Catalysed by adenylosuccinate lyase: purB (P9211_15851).
- 1-(5'-Phosphoribosyl)-5-amino-4-imidazolecarboxamide <=> 1-(5'-Phosphoribosyl)-5-formamido-4-imidazolecarboxamide. 10-Formyltetrahydrofolate + 1-(5'-Phosphoribosyl)-5-amino-4-imidazolecarboxamide <=> Tetrahydrofolate + 1-(5'-Phosphoribosyl)-5-formamido-4-imidazolecarboxamide (R04560, EC 2.1.2.3). Catalysed by phosphoribosylaminoimidazolecarboxamide formyltransferase / IMP cyclohydrolase: purH.
- 5'-Phosphoribosylglycinamide <=> 5'-Phosphoribosyl-N-formylglycinamide. Formate + ATP + 5'-Phosphoribosylglycinamide <=> ADP + Orthophosphate + 5'-Phosphoribosyl-N-formylglycinamide (R06974, EC 6.3.1.21). Catalysed by phosphoribosylglycinamide formyltransferase 2: purT (P9211_11841).
- Chlorophyllide <=> Protochlorophyllide. Chlorophyllide + NADP+ <=> Protochlorophyllide + NADPH + H+ (R03845, EC 1.3.1.33). Catalysed by protochlorophyllide reductase: P9211_05441, P9211_07421, P9211_14681.
- Chlorophyllide <=> Protochlorophyllide. Chlorophyllide + Oxidized ferredoxin + 2 ADP + 2 Orthophosphate <=> Protochlorophyllide + Reduced ferredoxin + 2 ATP + 2 H2O (R06282, EC 1.3.7.7). Catalysed by light-independent protochlorophyllide reductase subunit L: chlL (P9211_05451); light-independent protochlorophyllide reductase subunit N: chlN (P9211_05471); light-independent protochlorophyllide reductase subunit B: chlB (P9211_05461).
- Chlorophyllide <=> Chlorophyll a. Chlorophyllide + Phytyl diphosphate <=> Chlorophyll a + Diphosphate (R06284, EC 2.5.1.62). Catalysed by chlorophyll/bacteriochlorophyll a synthase: chlG (P9211_04241).
- Chlorophyllide b <=> Chlorophyll b. Chlorophyllide b + Phytyl diphosphate <=> Chlorophyll b + Diphosphate (R09067, EC 2.5.1.62). Catalysed by chlorophyll/bacteriochlorophyll a synthase: chlG.
- Bacteriochlorophyllide a <=> Geranylgeranyl bacteriochlorophyllide a. Geranylgeranyl diphosphate + Bacteriochlorophyllide a <=> Geranylgeranyl bacteriochlorophyllide a + Diphosphate (R11514, EC 2.5.1.133). Catalysed by chlorophyll/bacteriochlorophyll a synthase: chlG.
- Divinyl chlorophyllide a <=> Divinylprotochlorophyllide. Divinyl chlorophyllide a + NADP+ <=> Divinylprotochlorophyllide + NADPH + H+ (R06286, EC 1.3.1.33). Catalysed by protochlorophyllide reductase: P9211_05441, P9211_07421, P9211_14681.
- Bacteriochlorophyll a <=> Geranylgeranyl bacteriochlorophyllide a. Bacteriochlorophyll a + 3 NADP+ <=> Geranylgeranyl bacteriochlorophyllide a + 3 NADPH + 3 H+ (R11226, EC 1.3.1.111). Catalysed by geranylgeranyl diphosphate/geranylgeranyl-bacteriochlorophyllide a reductase: chlP.
- D-Fructose <=> D-Fructose 6-phosphate. ATP + D-Fructose <=> ADP + D-Fructose 6-phosphate (R00760, EC 2.7.1.4). Catalysed by fructokinase: P9211_17531.
- UDP-glucose <=> Sucrose 6'-phosphate. UDP-glucose + D-Fructose 6-phosphate <=> UDP + Sucrose 6'-phosphate (R00766, EC 2.4.1.14). Catalysed by sucrose-phosphate synthase: P9211_18491.
- Links UDP-glucose and UDP-6-sulfoquinovose. UDP-glucose + Sulfite <=> UDP-6-sulfoquinovose + H2O (R05775, EC 3.13.1.1). Catalysed by UDP-sulfoquinovose synthase: sqdB (P9211_17921).
- Prephytoene diphosphate <=> all-trans-Phytoene + Diphosphate (R07270, EC 2.5.1.32). Catalysed by 15-cis-phytoene synthase: crtB_pys.
- Enzyme N6-(dihydrolipoyl)lysine + NAD+ <=> Enzyme N6-(lipoyl)lysine + NADH + H+ (R07618, EC 1.8.1.4). Catalysed by dihydrolipoyl dehydrogenase: lpd.

Other genes on the map
- plsX (P9211_01491): fatty acid/phospholipid synthesis protein PlsX [K03621; EC 2.3.1.274]

This pathway is Biosynthesis of secondary metabolites - Prochlorococcus marinus MIT 9211.
KEGG pathway pmj01110

Modules complete in this genome
- Lysine biosynthesis, DAP aminotransferase pathway, aspartate => lysine (M00527)
- Valine/isoleucine biosynthesis, pyruvate => valine / 2-oxobutanoate => isoleucine (M00019)
- Cysteine biosynthesis, serine => cysteine (M00021)
- Threonine biosynthesis, aspartate => homoserine => threonine (M00018)
- Heme biosynthesis, plants and bacteria, glutamate => heme (M00121)
- Lycopene biosynthesis, geranylgeranyl-PP => lycopene (M00097)
- Leucine biosynthesis, 2-oxoisovalerate => 2-oxoisocaproate (M00432)
- Zeaxanthin biosynthesis, lycopene => beta-carotene => zeaxanthin (M01045)
